Purine metabolism in Saccharomyces cerevisiae S288C
Subsystem of Model Exported from COBRA Toolbox (hongzhonglu/yeast_GEM_multi_omics_analysis), a genome-scale metabolic model of Saccharomyces cerevisiae S288C. It holds 68 reactions and 44 genes.

1. adenosine monophosphate deaminase (r_0143)
   AMP + H+ + H2O → ammonium + IMP  (cytoplasm)
   Genes: AMD1 [YML035C]

2. adenylosuccinate synthase (r_0153)
   GTP + IMP + L-aspartate → adenylo-succinate + GDP + 2 H+ + phosphate  (cytoplasm)
   Genes: ADE12 [YNL220W]

3. adenylosuccinate lyase (r_0152)
   adenylo-succinate ⇌ AMP + fumarate  (cytoplasm)
   Genes: ADE13 [YLR359W]

4. IMP dehydrogenase (r_0565)
   H2O + IMP + NAD → H+ + NADH + xanthosine-5-phosphate  (cytoplasm)
   Genes: IMD2 [YHR216W] or IMD3 [YLR432W] or IMD4 [YML056C]

5. GMP synthase (r_0514)
   ATP + H2O + L-glutamine + xanthosine-5-phosphate → AMP + diphosphate + GMP + 2 H+ + L-glutamate  (cytoplasm)
   Genes: GUA1 [YMR217W]

6. guanylate kinase (r_0528)
   ATP + GMP → ADP + GDP  (cytoplasm)
   Genes: GUK1 [YDR454C]

7. guanylate kinase (GMP:dATP) (r_0529)
   dATP + GMP ⇌ dADP + GDP  (cytoplasm)
   Genes: GUK1 [YDR454C]

8. nucleoside diphosphate kinase (r_0796)
   ATP + dADP → ADP + dATP  (cytoplasm)
   Genes: YNK1 [YKL067W]

9. dATP deamination (r_1723)
   dATP + H+ + H2O → ammonium + dITP  (cytoplasm)

10. nucleoside diphosphate kinase (r_0802)
   ATP + dIDP ⇌ ADP + dITP  (cytoplasm)
   Genes: YNK1 [YKL067W]

11. Inosine triphosphate pyrophosphatase (ITPase) (Inosine triphosphatase) (EC 3.6.1.9) (Hydroxylaminopurine sensitivity protein 1) (Non-canonical purine NTP pyrophosphatase) (Non-standard purine NTP pyrophosphatase) (Nucleoside-triphosphate diphosphatase) (Nucleoside-triphosphate pyrophosphatase) (NTPase) (r_4266)
   dATP + H2O → dAMP + diphosphate + H+  (cytoplasm)
   Genes: HAM1 [YJR069C]
   Note: added after new annotation (PR #142)

12. 5'-nucleotidase (dAMP) (r_1614)
   dAMP + H2O → 2'-deoxyadenosine + phosphate  (cytoplasm)
   Genes: YGK1 [YGL101W] or YBR242W

13. deoxyadenylate kinase (r_1729)
   ATP + dAMP ⇌ ADP + dADP  (cytoplasm)
   Genes: FAP7 [YDL166C]

14. dADP deamination (r_1725)
   dADP + H+ + H2O → ammonium + dIDP  (cytoplasm)

15. 5'-nucleotidase (XMP) (r_1620)
   H2O + xanthosine-5-phosphate → phosphate + xanthosine  (cytoplasm)

16. inosine monophosphate cyclohydrolase (r_0570)
   phosphoribosyl-formamido-carboxamide ⇌ H2O + IMP  (cytoplasm)
   Genes: ADE16 [YLR028C] or ADE17 [YMR120C]

17. adenylate cyclase (r_0147)
   ATP → 3',5'-cyclic AMP + diphosphate  (cytoplasm)
   Genes: CYR1 [YJL005W]

18. adenylate kinase (r_0148)
   AMP + ATP → 2 ADP  (cytoplasm)
   Genes: FAP7 [YDL166C] or ADK1 [YDR226W]

19. ATP adenylyltransferase (r_0222)
   ADP + ATP + H+ → P(1),P(4)-bis(5'-adenosyl) tetraphosphate + phosphate  (cytoplasm)
   Genes: APA2 [YDR530C]

20. ATP adenylyltransferase (r_0223)
   ADP + GTP + H+ → P1-(5'-adenosyl),P4-(5'-guanosyl) tetraphosphate + phosphate  (cytoplasm)
   Genes: APA1 [YCL050C]

21. ATP adenylyltransferase (r_0224)
   GDP + GTP + H+ → P(1),P(4)-bis(5'-guanosyl) tetraphosphate + phosphate  (cytoplasm)
   Genes: APA1 [YCL050C]

22. guanine phosphoribosyltransferase (r_0527)
   guanine + PRPP → diphosphate + GMP  (cytoplasm)
   Genes: HPT1 [YDR399W]

23. hypoxanthine phosphoribosyltransferase (Hypoxanthine) (r_0562)
   hypoxanthine + PRPP → diphosphate + IMP  (cytoplasm)
   Genes: HPT1 [YDR399W]

24. nucleoside diphosphate kinase (r_0800)
   ATP + GDP → ADP + GTP  (cytoplasm)
   Genes: YNK1 [YKL067W]

25. nucleoside triphosphatase (r_0804)
   GTP + H2O → GDP + H+ + phosphate  (cytoplasm)
   Genes: FUN12 [YAL035W] or DNM1 [YLL001W] or YND1 [YER005W]

26. nucleoside-diphosphatase (GDP), Golgi (r_0810)
   GDP + H2O → GMP + H+ + phosphate  (cytoplasm)
   Genes: GDA1 [YEL042W]

27. phosphoribosylpyrophosphate amidotransferase (r_0915)
   H2O + L-glutamine + PRPP → 5-phosphoribosylamine + diphosphate + L-glutamate  (cytoplasm)
   Genes: ADE4 [YMR300C]

28. phosphoribosylglycinamidine synthetase (r_0914)
   5-phosphoribosylamine + ATP + L-glycine → 5-phospho-ribosyl-glycineamide + ADP + H+ + phosphate  (cytoplasm)
   Genes: ADE57 [YGL234W]

29. glycinamide ribotide transformylase (r_0499)
   10-formyl-THF + 5-phospho-ribosyl-glycineamide → 5'-phosphoribosyl-N-formylglycineamide + H+ + THF  (cytoplasm)
   Genes: ADE8 [YDR408C]

30. 5'-phosphoribosylformyl glycinamidine synthetase (r_0079)
   5'-phosphoribosyl-N-formylglycineamide + ATP + H2O + L-glutamine → 5'-phosphoribosyl-N-formylglycineamidine + ADP + H+ + L-glutamate + phosphate  (cytoplasm)
   Genes: ADE6 [YGR061C]

31. phopshoribosylaminoimidazole synthetase (r_0855)
   5'-phosphoribosyl-N-formylglycineamidine + ATP → 5'-phosphoribosyl-5-aminoimidazole + ADP + H+ + phosphate  (cytoplasm)
   Genes: ADE57 [YGL234W]
   Note: MetaNetX ID curated (PR #220) | alternative MetaNetX ID MNXR108734 (PR #220) | model.S(601,678) curated (PR #222)

32. phosphoribosylaminoimidazole-carboxylase (r_0911)
   5'-phosphoribosyl-5-aminoimidazole + CO2 → H+ + phosphoribosyl-carboxy-aminoimidazole  (cytoplasm)
   Genes: ADE2 [YOR128C]
   Note: alternative MetaNetX ID MNXR136160 (PR #220) | KEGG ID curated (PR #220) | alternative KEGG ID "R07404, R7405" (PR #220) | model.S(288,700) curated (PR #222) | model.S(324,700) curated (PR #222) | model.S(610,700) curated (PR #222) | model.S(1035,700) curated (PR #222)

33. phosphoribosyl amino imidazolesuccinocarbozamide synthetase (r_0908)
   ATP + L-aspartate + phosphoribosyl-carboxy-aminoimidazole → 5'-phosphoribosyl-4-(N-succinocarboxamide)-5-aminoimidazole + ADP + 2 H+ + phosphate  (cytoplasm)
   Genes: ADE1 [YAR015W]
   Note: model.S(601,697) curated (PR #222)

34. adenylosuccinate lyase (AICAR) (r_0151)
   5'-phosphoribosyl-4-(N-succinocarboxamide)-5-aminoimidazole → AICAR + fumarate  (cytoplasm)
   Genes: ADE13 [YLR359W]

35. phosphoribosylaminoimidazolecarboxamide formyltransferase (r_0912)
   10-formyl-THF + AICAR ⇌ phosphoribosyl-formamido-carboxamide + THF  (cytoplasm)
   Genes: ADE16 [YLR028C] or ADE17 [YMR120C]

36. ribonucleoside-triphosphate reductase (ATP) (r_0970)
   ATP + H+ + TRX1 → dATP + H2O + TRX1 disulphide  (cytoplasm)
   Genes: TRX2 [YGR209C]
   Note: alternative MetaNetX ID MNXR137376 (PR #220) | model.S(601,741) curated (PR #222)

37. ribonucleoside-triphosphate reductase (GTP) (r_0972)
   GTP + H+ + TRX1 → dGTP + H2O + TRX1 disulphide  (cytoplasm)
   Genes: TRX2 [YGR209C]
   Note: alternative MetaNetX ID MNXR137377 (PR #220) | model.S(601,743) curated (PR #222)

38. nucleoside-triphosphatase (dGTP) (r_1975)
   dGTP + H2O → dGDP + H+ + phosphate  (cytoplasm)

39. deoxyguanylate kinase (dGMP:ATP) (r_0330)
   ATP + dGMP ⇌ ADP + dGDP  (cytoplasm)
   Genes: GUK1 [YDR454C]

40. nucleoside diphosphate kinase (r_0798)
   ATP + dGDP → ADP + dGTP  (cytoplasm)
   Genes: YNK1 [YKL067W]

41. 2'-Deoxyguanosine 5'-triphosphate diphosphohydrolase (r_4267)
   dGTP + H2O → dGMP + diphosphate + H+  (cytoplasm)
   Genes: HAM1 [YJR069C]
   Note: added after new annotation (PR #142)

42. 5'-nucleotidase (dGMP) (r_1616)
   dGMP + H2O → 2'-deoxyguanosine + phosphate  (cytoplasm)
   Genes: YGK1 [YGL101W] or YBR242W

43. nucleoside-diphosphatase (dGDP) (r_1974)
   dGDP + H2O → dGMP + H+ + phosphate  (cytoplasm)

44. ribonucleotide reductase (r_0974)
   ADP + H+ + TRX1 → dADP + H2O + TRX1 disulphide  (cytoplasm)
   Genes: RNR1 [YER070W] or RNR4 [YGR180C] or RNR3 [YIL066C] or RNR2 [YJL026W]
   Note: alternative MetaNetX ID MNXR137337 (PR #220) | model.S(601,745) curated (PR #222)

45. ribonucleotide reductase (r_0975)
   ADP + H+ + TRX1 → dADP + H2O + TRX1 disulphide  (cytoplasm)
   Genes: RNR1 [YER070W] or RNR4 [YGR180C] or RNR3 [YIL066C] or RNR2 [YJL026W]
   Note: alternative MetaNetX ID MNXR137337 (PR #220) | model.S(607,746) curated (PR #222)

46. ribonucleotide reductase (r_0978)
   GDP + H+ + TRX1 → dGDP + H2O + TRX1 disulphide  (cytoplasm)
   Genes: RNR1 [YER070W] or RNR4 [YGR180C] or RNR3 [YIL066C] or RNR2 [YJL026W]
   Note: alternative MetaNetX ID MNXR137338 (PR #220) | model.S(601,749) curated (PR #222)

47. ribonucleotide reductase (r_0979)
   GDP + H+ + TRX1 → dGDP + H2O + TRX1 disulphide  (cytoplasm)
   Genes: RNR1 [YER070W] or RNR4 [YGR180C] or RNR3 [YIL066C] or RNR2 [YJL026W]
   Note: alternative MetaNetX ID MNXR137338 (PR #220) | model.S(607,750) curated (PR #222)

48. 5'-nucleotidase (AMP) (r_1613)
   AMP + H2O → adenosine + phosphate  (cytoplasm)

49. adenosine kinase (r_0142)
   adenosine + ATP → ADP + AMP + H+  (cytoplasm)
   Genes: ADO1 [YJR105W]

50. adenosine phosphorylase (r_4749)
   adenosine + phosphate ⇌ adenine + alpha-D-ribose 1-phosphate(2-)  (cytoplasm)
   Genes: PNP1 [YLR209C]
   Note: New rxns from databases curation (PR #304)

51. adenine phosphoribosyltransferase (r_0139)
   adenine + PRPP → AMP + diphosphate  (cytoplasm)
   Genes: APT2 [YDR441C] or APT1 [YML022W]

52. ATP deamination (r_1722)
   ATP + H+ + H2O → ammonium + ITP  (cytoplasm)

53. ADP deamination (r_1724)
   ADP + H+ + H2O → ammonium + IDP  (cytoplasm)

54. nucleoside diphosphate kinase (r_0801)
   ATP + IDP → ADP + ITP  (cytoplasm)
   Genes: YNK1 [YKL067W]

55. insosine kinase (r_1850)
   ATP + inosine → ADP + H+ + IMP  (cytoplasm)

56. ADP-ribose 1''-phosphate phosphatase (EC 3.1.3.84) (EC 3.2.2.-) ([Protein ADP-ribosylglutamate] hydrolase) (r_4157)
   H2O + ADP-D-ribose 1''-phosphate ⇌ phosphate + ADP-ribose  (cytoplasm)
   Genes: POA1 [YBR022W] or PDL32 [YMR087W]
   Note: added after new annotation (PR #142)

57. ADP-ribose pyrophosphatase (EC 3.6.1.13) (ADP-ribose diphosphatase) (ADP-ribose phosphohydrolase) (Adenosine diphosphoribose pyrophosphatase) (ADPR-PPase) (r_4160)
   H2O + ADP-ribose ⇌ AMP + 2 H+ + D-ribofuranose 5-phosphate  (cytoplasm)
   Genes: YSA1 [YBR111C]
   Note: added after new annotation (PR #142)

58. nucleoside-triphosphate diphosphohydrolase (r_4265)
   H2O + ribonucleoside 5'-triphosphate → diphosphate + H+ + ribonucleoside 5'-phosphate  (cytoplasm)
   Genes: HAM1 [YJR069C]
   Note: added after new annotation (PR #142)

59. dTTP diphosphohydrolase (r_4268)
   dTTP + H2O → diphosphate + dTMP + H+  (cytoplasm)
   Genes: HAM1 [YJR069C]
   Note: added after new annotation (PR #142)

60. Inosine triphosphate pyrophosphatase (ITPase) (Inosine triphosphatase) (EC 3.6.1.9) (Hydroxylaminopurine sensitivity protein 1) (Non-canonical purine NTP pyrophosphatase) (Non-standard purine NTP pyrophosphatase) (Nucleoside-triphosphate diphosphatase) (Nucleoside-triphosphate pyrophosphatase) (NTPase) (r_4269)
   H2O + 2'-deoxyribonucleoside 5'-triphosphate ⇌ diphosphate + H+ + 2'-deoxyribonucleoside 5'-phosphate  (cytoplasm)
   Genes: HAM1 [YJR069C]
   Note: added after new annotation (PR #142)

61. Polyphosphate phosphohydrolase (r_4333)
   H2O + polyphosphate ⇌ H+ + 2 phosphate  (cytoplasm)
   Genes: PPX1 [YHR201C] or PPN1 [YDR452W]
   Note: added after new annotation (PR #142)

62. alkaline phosphatase (r_4345)
   H2O + guanosine 2'-monophosphate → guanosine + phosphate  (cytoplasm)

63. guanosine kinase (r_1821)
   ATP + guanosine → ADP + GMP + H+  (cytoplasm)

64. Guanosine 3'-phosphate phosphohydrolase (r_4347)
   H2O + 3'-GMP → guanosine + phosphate  (cytoplasm)

65. adenosine 3'-phosphate phosphohydrolase (r_4376)
   H2O + 3'-AMP → adenosine + phosphate  (cytoplasm)

66. Triphosphate phosphohydrolase (r_4403)
   H2O + triphosphate → diphosphate + phosphate  (cytoplasm)
   Genes: PPX1 [YHR201C] or PPN1 [YDR452W]

67. alkaline phosphatase (r_4495)
   adenosine 2'-phosphate + H2O → adenosine + phosphate  (cytoplasm)

68. guanylate cyclase (r_4766)
   GTP → 3',5'-cyclic GMP + diphosphate  (cytoplasm)
   Genes: CYR1 [YJL005W]
   Note: New rxns from databases curation (PR #304)

Genes: ADE6, APT2, APT1, ADO1, AMD1, CYR1, FAP7, ADK1, ADE13, ADE12, APA2, APA1, GUK1, ADE8, GUA1, HPT1, IMD2, IMD3, IMD4, ADE16, ADE17, YNK1, FUN12, DNM1, YND1, GDA1, ADE57, ADE1, ADE2, ADE4, TRX2, RNR1, RNR4, RNR3, RNR2, YGK1, YBR242W, POA1, PDL32, YSA1, HAM1, PPX1, PPN1, PNP1